Cardiolipin Biosynthesis CL(22:5(4Z,7Z,10Z,13Z,16Z)/18:1(9Z)/22:5(4Z,7Z,10Z,13Z,16Z)/22:6(4Z,7Z,10Z,13Z,16Z,19Z)) (SMP0095388, PW096409)

Organism: Rattus norvegicus
Category: Metabolic

Description
Cardiolipin (CL) is an important component of the inner mitochondrial membrane where it constitutes about 20% of the total lipid composition. It is essential for the optimal function of numerous enzymes that are involved in mitochondrial energy metabolism (Wikipedia). Cardiolipin biosynthesis occurs mainly in the mitochondria, but there also exists an alternative synthesis route for CDP-diacylglycerol that takes place in the endoplasmic reticulum. This second route may supplement this pathway. All membrane-localized enzymes are coloured dark green in the image. First, dihydroxyacetone phosphate (or glycerone phosphate) from glycolysis is used by the cytosolic enzyme glycerol-3-phosphate dehydrogenase [NAD(+)] to synthesize sn-glycerol 3-phosphate. Second, the mitochondrial outer membrane enzyme glycerol-3-phosphate acyltransferase esterifies an acyl-group to the sn-1 position of sn-glycerol 3-phosphate to form 1-acyl-sn-glycerol 3-phosphate (lysophosphatidic acid or LPA). Third, the enzyme 1-acyl-sn-glycerol-3-phosphate acyltransferase converts LPA into phosphatidic acid (PA or 1,2-diacyl-sn-glycerol 3-phosphate) by esterifying an acyl-group to the sn-2 position of the glycerol backbone. PA is then transferred to the inner mitochondrial membrane to continue cardiolipin synthesis. Fourth, magnesium-dependent phosphatidate cytidylyltransferase catalyzes the conversion of PA into CDP-diacylglycerol. Fifth, CDP-diacylglycerol--glycerol-3-phosphate 3-phosphatidyltransferase synthesizes phosphatidylglycerophosphate (PGP). Sixth, phosphatidylglycerophosphatase and protein-tyrosine phosphatase dephosphorylates PGP to form phosphatidylglycerol (PG). Last, cardiolipin synthase catalyzes the synthesis of cardiolipin by transferring a phosphatidyl group from a second CDP-diacylglycerol to PG. It requires a divalent metal cation cofactor.

Steps
1. NADH + Dihydroxyacetone phosphate + Hydrogen Ion => NAD + Glycerol 3-phosphate; catalyst: Glycerol-3-phosphate dehydrogenase [NAD(+)], cytoplasmic (Gpd1l)
2. Osbondoyl-CoA + Glycerol 3-phosphate => Coenzyme A + LPA(22:5(4Z,7Z,10Z,13Z,16Z)/0:0); catalyst: Glycerol-3-phosphate acyltransferase 2, mitochondrial (Gpat2)
3. Oleoyl-CoA + LPA(22:5(4Z,7Z,10Z,13Z,16Z)/0:0) => Coenzyme A + PA(22:5(4Z,7Z,10Z,13Z,16Z)/18:1(9Z)); catalyst: 1-acylglycerol-3-phosphate O-acyltransferase 1
4. Transport: PA(22:5(4Z,7Z,10Z,13Z,16Z)/18:1(9Z)) [Mitochondrial Outer Membrane] => PA(22:5(4Z,7Z,10Z,13Z,16Z)/18:1(9Z)) [Mitochondrial Inner Membrane]
5. PA(22:5(4Z,7Z,10Z,13Z,16Z)/18:1(9Z)) + Cytidine triphosphate => CDP-DG(22:5(4Z,7Z,10Z,13Z,16Z)/18:1(9Z)) + Pyrophosphate; catalyst: Phosphatidate cytidylyltransferase (Cds2); EC 2.7.7.41
6. CDP-DG(22:5(4Z,7Z,10Z,13Z,16Z)/18:1(9Z)) + Glycerol 3-phosphate => Cytidine monophosphate + PGP(22:5(4Z,7Z,10Z,13Z,16Z)/18:1(9Z)); catalyst: CDP-diacylglycerol--glycerol-3-phosphate 3-phosphatidyltransferase (Pgs1); EC 2.7.8.5
7. Water + PGP(22:5(4Z,7Z,10Z,13Z,16Z)/18:1(9Z)) => PG(22:5(4Z,7Z,10Z,13Z,16Z)/18:1(9Z)) + Phosphate; catalyst: Phosphatidylglycerophosphatase and protein-tyrosine phosphatase 1 (Ptpmt1)
8. CDP-DG(22:5(4Z,7Z,10Z,13Z,16Z)/22:6(4Z,7Z,10Z,13Z,16Z,19Z)) + PG(22:5(4Z,7Z,10Z,13Z,16Z)/18:1(9Z)) => Cytidine monophosphate + CL(22:5(4Z,7Z,10Z,13Z,16Z)/18:1(9Z)/22:5(4Z,7Z,10Z,13Z,16Z)/22:6(4Z,7Z,10Z,13Z,16Z,19Z)); catalyst: Cardiolipin synthase (CMP-forming) (Crls1)

Linked pathways
Glycolysis via Dihydroxyacetone phosphate

Proteins
Phosphatidate cytidylyltransferase (Cds2, G3V8W2); Phosphatidylglycerophosphatase and protein-tyrosine phosphatase 1 (Ptpmt1, G3V7B6); CDP-diacylglycerol--glycerol-3-phosphate 3-phosphatidyltransferase (Pgs1, D4A5W8); Cardiolipin synthase (CMP-forming) (Crls1, Q5U2V5); Glycerol-3-phosphate dehydrogenase [NAD(+)] (Gpd1l, D3ZAP9); Glycerol-3-phosphate acyltransferase 2, mitochondrial (Gpat2, D3ZI76); 1-acylglycerol-3-phosphate O-acyltransferase 1

Metabolites
CDP-DG(22:5(4Z,7Z,10Z,13Z,16Z)/18:1(9Z)); CDP-DG(22:5(4Z,7Z,10Z,13Z,16Z)/22:6(4Z,7Z,10Z,13Z,16Z,19Z)); CL(22:5(4Z,7Z,10Z,13Z,16Z)/18:1(9Z)/22:5(4Z,7Z,10Z,13Z,16Z)/22:6(4Z,7Z,10Z,13Z,16Z,19Z)); Coenzyme A; Cytidine monophosphate; Cytidine triphosphate; Dihydroxyacetone phosphate; Glycerol 3-phosphate; Hydrogen Ion; LPA(22:5(4Z,7Z,10Z,13Z,16Z)/0:0); NAD; NADH; Oleoyl-CoA; Osbondoyl-CoA; PA(22:5(4Z,7Z,10Z,13Z,16Z)/18:1(9Z)); PG(22:5(4Z,7Z,10Z,13Z,16Z)/18:1(9Z)); PGP(22:5(4Z,7Z,10Z,13Z,16Z)/18:1(9Z)); Phosphate; Pyrophosphate; Water